model_acaldus2 (ruirnunes/MicrobialCommunity): Glycerophospholipid metabolism
Organism: an organism or community that the file does not name
14 reactions and 12 genes.

1. Phosphatidylserine => Phosphatidylethanolamine + CO2, EC 4.1.1.65
   Phosphatidylserine -> Phosphatidylethanolamine + CO2  (cytoplasmic)
   Genes: Atc_1763
   KEGG R02055

2. S-Adenosyl-L-methionine + Phosphatidylethanolamine => S-Adenosyl-L-homocysteine + Phosphatidyl-N-methylethanolamine, EC 2.1.1.17
   Phosphatidylethanolamine + S-Adenosyl-L-methionine -> S-Adenosyl-L-homocysteine + Phosphatidyl-N-methylethanolamine  (cytoplasmic)
   Genes: Atc_0523 or Atc_0298
   KEGG R02056

3. S-Adenosyl-L-methionine + Phosphatidyl-N-methylethanolamine => S-Adenosyl-L-homocysteine + Phosphatidyl-N-dimethylethanolamine, EC 2.1.1.71, 2.1.1.16
   S-Adenosyl-L-methionine + Phosphatidyl-N-methylethanolamine -> Phosphatidyl-N-dimethylethanolamine + S-Adenosyl-L-homocysteine  (cytoplasmic)
   Genes: Atc_0298 or Atc_0523
   KEGG R03424

4. S-Adenosyl-L-methionine + Phosphatidyl-N-dimethylethanolamine => S-Adenosyl-L-homocysteine + Phosphatidylcholine, EC 2.1.1.71, 2.1.1.16
   Phosphatidyl-N-dimethylethanolamine + S-Adenosyl-L-methionine -> Phosphatidylcholine + S-Adenosyl-L-homocysteine  (cytoplasmic)
   Genes: Atc_0523 or Atc_0298
   KEGG R01320

5. Glycerone phosphate + NADH + H+ => sn-Glycerol 3-phosphate + NAD+, EC 1.1.1.94, 1.1.1.8
   NADH + H+ + Glycerone phosphate -> sn-Glycerol 3-phosphate + NAD+  (cytoplasmic)
   Genes: Atc_0738
   KEGG R00842

6. Acyl phosphate + sn-Glycerol 3-phosphate => 1-Acyl-sn-glycerol 3-phosphate + Orthophosphate, EC 2.3.1.275
   Acyl phosphate + sn-Glycerol 3-phosphate -> Orthophosphate + 1-Acyl-sn-glycerol 3-phosphate  (cytoplasmic)
   Genes: Atc_2777
   KEGG R12241

7. 1-Acyl-sn-glycerol 3-phosphate + Acyl-CoA => Phosphatidate + CoA, EC 2.3.1.51
   Acyl-CoA + 1-Acyl-sn-glycerol 3-phosphate -> Phosphatidate + CoA  (cytoplasmic)
   Genes: Atc_1783 or Atc_2793
   KEGG R02241

8. CTP + Phosphatidate => Diphosphate + CDP-diacylglycerol, EC 2.7.7.41
   CTP + Phosphatidate -> CDP-diacylglycerol + Diphosphate  (cytoplasmic)
   Genes: Atc_0846 or Atc_0292
   KEGG R01799

9. CDP-diacylglycerol + L-Serine => CMP + Phosphatidylserine, EC 2.3.1.45
   CDP-diacylglycerol + L-Serine -> Phosphatidylserine + CMP  (cytoplasmic)
   KEGG R01800

10. CDP-diacylglycerol + sn-Glycerol 3-phosphate => CMP + Phosphatidylglycerophosphate, EC 2.7.8.5
   CDP-diacylglycerol + sn-Glycerol 3-phosphate -> Phosphatidylglycerophosphate + CMP  (cytoplasmic)
   Genes: Atc_1821
   KEGG R01801

11. Phosphatidylglycerophosphate + H2O => Phosphatidylglycerol + Orthophosphate, EC 3.1.3.27
   Phosphatidylglycerophosphate + H2O -> Phosphatidylglycerol + Orthophosphate  (cytoplasmic)
   Genes: Atc_0924
   KEGG R02029

12. 2 Phosphatidylglycerol => Cardiolipin + Glycerol
   2 Phosphatidylglycerol -> Cardiolipin + Glycerol  (cytoplasmic)
   KEGG R07390

13. sn-Glycerol 3-phosphate + FAD => Glycerone phosphate + FADH2, EC 1.1.5.3
   FAD + sn-Glycerol 3-phosphate -> FADH2 + Glycerone phosphate  (cytoplasmic)
   Genes: Atc_0872
   KEGG R00848

14. Glycerone phosphate + NADPH + H+ => sn-Glycerol 3-phosphate + NADP+, EC 1.1.1.94
   NADPH + H+ + Glycerone phosphate -> NADP+ + sn-Glycerol 3-phosphate  (cytoplasmic)
   Genes: Atc_0738
   KEGG R00844